Pyruvate metabolism in an organism or community that the file does not name
Subsystem of E. coli iJR904 (bioasp/meneco-pp), a genome-scale metabolic model of an organism or community that the file does not name. It holds 9 reactions.
The model file names no subsystems; reactions are grouped by the subsystem or pathway that their identifiers have in BiGG, VMH, KEGG or MetaCyc, so a group may be only a fragment of its pathway.

1. Acetate kinase, EC 2.7.2.1, 2.7.2.15
   Acetate + ATP C10H12N5O13P3 <-> ADP C10H12N5O10P2 + Acetyl phosphate  (cytosol)

2. Phosphotransacetylase, EC 2.3.1.8
   Acetyl-CoA + Phosphate <-> Acetyl phosphate + Coenzyme A  (cytosol)

3. Acetyl-CoA synthetase, EC 6.2.1.1
   Acetate + ATP C10H12N5O13P3 + Coenzyme A -> Diphosphate + AMP C10H12N5O7P + Acetyl-CoA  (cytosol)

4. Acetaldehyde dehydrogenase (acetylating), EC 1.2.1.10
   Acetaldehyde + Coenzyme A + Nicotinamide adenine dinucleotide <-> H+ + Acetyl-CoA + Nicotinamide adenine dinucleotide - reduced  (cytosol)

5. Alcohol dehydrogenase (ethanol), EC 1.1.1.1, 1.1.1.71
   Ethanol + Nicotinamide adenine dinucleotide <-> H+ + Acetaldehyde + Nicotinamide adenine dinucleotide - reduced  (cytosol)

6. D-lactate dehydrogenase, EC 1.1.1.28
   lac-D + Nicotinamide adenine dinucleotide <-> Pyruvate + H+ + Nicotinamide adenine dinucleotide - reduced  (cytosol)

7. Pyruvate formate lyase, EC 2.3.1.54
   Coenzyme A + Pyruvate -> Formate + Acetyl-CoA  (cytosol)

8. Formate-hydrogen lyase
   Formate + H+ -> CO2 + Hydrogen  (cytosol)

9. Oxaloacetate decarboxylase, EC 1.1.1.38, 1.1.1.40, 4.1.1.3
   H+ + Oxaloacetate -> Pyruvate + CO2  (cytosol)